A KEGG organism pathway
Organism: Halyomorpha halys (brown marmorated stink bug) (Eukaryotes > Animals > Insects > other Insecta) (part 1 of 2)
Projected from a reference pathway through KEGG orthologs, so not all of it need apply to this organism.

Reaction sequence 1:
1) Acetyl-CoA <=> Acetoacetyl-CoA. 2 Acetyl-CoA <=> CoA + Acetoacetyl-CoA (R00238, EC 2.3.1.16, 2.3.1.9). Catalysed by acetyl-CoA C-acetyltransferase: Acat1 (106680280), Acat2 (106681779); acetyl-CoA acyltransferase 2: yip2 (106682661); acetyl-CoA acyltransferase: 106692959.
2) Acetoacetyl-CoA + Acetyl-CoA <=> (S)-3-Hydroxy-3-methylglutaryl-CoA. (S)-3-Hydroxy-3-methylglutaryl-CoA + CoA <=> Acetyl-CoA + H2O + Acetoacetyl-CoA (R01978, EC 2.3.3.10). Catalysed by hydroxymethylglutaryl-CoA synthase: Hmgs (106678047).
3) (S)-3-Hydroxy-3-methylglutaryl-CoA <=> (R)-Mevalonate. (R)-Mevalonate + CoA + 2 NADP+ <=> (S)-3-Hydroxy-3-methylglutaryl-CoA + 2 NADPH + 2 H+ (R02082, EC 1.1.1.34). Catalysed by hydroxymethylglutaryl-CoA reductase (NADPH): 106681606, Hmgcr (106683368).
4) (R)-Mevalonate <=> (R)-5-Phosphomevalonate. ATP + (R)-Mevalonate <=> ADP + (R)-5-Phosphomevalonate (R02245, EC 2.7.1.36). Catalysed by mevalonate kinase: Mvk (106678316).
5) (R)-5-Phosphomevalonate <=> (R)-5-Diphosphomevalonate. ATP + (R)-5-Phosphomevalonate <=> ADP + (R)-5-Diphosphomevalonate (R03245, EC 2.7.4.2). Catalysed by phosphomevalonate kinase: Pmvk (106678113).
6) (R)-5-Diphosphomevalonate <=> Isopentenyl diphosphate. ATP + (R)-5-Diphosphomevalonate <=> ADP + Orthophosphate + Isopentenyl diphosphate + CO2 (R01121, EC 4.1.1.33). Catalysed by diphosphomevalonate decarboxylase: Mvd (106689636).
7) Isopentenyl diphosphate <=> Dimethylallyl diphosphate (R01123, EC 5.3.3.2). Catalysed by isopentenyl-diphosphate Delta-isomerase: Idi (106677833).

Reaction sequence 2:
1) Dimethylallyl diphosphate + Isopentenyl diphosphate <=> Geranyl diphosphate. Dimethylallyl diphosphate + Isopentenyl diphosphate <=> Diphosphate + Geranyl diphosphate (R01658, EC 2.5.1.1). Catalysed by geranylgeranyl diphosphate synthase, type III: qm (106681236).
2) Geranyl diphosphate + Isopentenyl diphosphate <=> trans,trans-Farnesyl diphosphate. Geranyl diphosphate + Isopentenyl diphosphate <=> Diphosphate + trans,trans-Farnesyl diphosphate (R02003, EC 2.5.1.10). Catalysed by geranylgeranyl diphosphate synthase, type III: qm.
3) trans,trans-Farnesyl diphosphate + Isopentenyl diphosphate <=> Geranylgeranyl diphosphate. trans,trans-Farnesyl diphosphate + Isopentenyl diphosphate <=> Diphosphate + Geranylgeranyl diphosphate (R02061, EC 2.5.1.29). Catalysed by geranylgeranyl diphosphate synthase, type III: qm.

Reaction sequence 3 (genes listed for only part of it):
1) L-Glutamate <=> L-Glutamyl-tRNA(Glu). tRNA(Glu) + L-Glutamate + ATP <=> L-Glutamyl-tRNA(Glu) + Diphosphate + AMP (R05578, EC 6.1.1.17). Catalysed by glutamyl-tRNA synthetase: GluRS-m (106682876); bifunctional glutamyl/prolyl-tRNA synthetase: GluProRS (106681053).
2) L-Glutamyl-tRNA(Glu) <=> (S)-4-Amino-5-oxopentanoate. Reaction R04109. No gene is listed for this step.
3) (S)-4-Amino-5-oxopentanoate <=> 5-Aminolevulinate. Reaction R02272. No gene is listed for this step.
4) 5-Aminolevulinate <=> Porphobilinogen. 2 5-Aminolevulinate <=> Porphobilinogen + 2 H2O (R00036, EC 4.2.1.24). Catalysed by porphobilinogen synthase: Pbgs (106689165).
5) Porphobilinogen <=> Hydroxymethylbilane. 4 Porphobilinogen + H2O <=> Hydroxymethylbilane + 4 Ammonia (R00084, EC 2.5.1.61). Catalysed by hydroxymethylbilane synthase: l(3)02640 (106679034).
6) Hydroxymethylbilane <=> Uroporphyrinogen III. Hydroxymethylbilane <=> Uroporphyrinogen III + H2O (R03165, EC 4.2.1.75). Catalysed by uroporphyrinogen-III synthase: 106684274.
7) Uroporphyrinogen III <=> Coproporphyrinogen III. Reaction R03197. No gene is listed for this step.
8) Coproporphyrinogen III <=> Protoporphyrinogen IX. Coproporphyrinogen III + Oxygen <=> Protoporphyrinogen IX + 2 CO2 + 2 H2O (R03220, EC 1.3.3.3). Catalysed by coproporphyrinogen III oxidase: Coprox (106678703).
9) Protoporphyrinogen IX <=> Protoporphyrin. Protoporphyrinogen IX + 3 Oxygen <=> Protoporphyrin + 3 Hydrogen peroxide (R03222, EC 1.3.3.4). Catalysed by protoporphyrinogen/coproporphyrinogen III oxidase: Ppox (106678515).
10) Protoporphyrin <=> Heme. Protoporphyrin + Fe2+ <=> Heme + 2 H+ (R00310, EC 4.98.1.1). Catalysed by protoporphyrin/coproporphyrin ferrochelatase: FeCH (106685380).

Reaction sequence 4 (genes listed for only part of it):
1) D-Ribulose 1,5-bisphosphate <=> 2-Phosphoglycolate + 3-Phospho-D-glycerate. Reaction R03140. No gene is listed for this step.
2) 2-Phosphoglycolate <=> Glycolate. Reaction R01334. No gene is listed for this step.
3) Glycolate + Oxygen <=> Glyoxylate + Hydrogen peroxide (R00475, EC 1.1.3.15). Catalysed by (S)-2-hydroxy-acid oxidase: Hao (106683348).
4) Hydrogen peroxide <=> Oxygen. 2 Hydrogen peroxide <=> Oxygen + 2 H2O (R00009, EC 1.11.1.6). Catalysed by catalase: 106678101, 106679278, 106679282, Cat (106684410).
5) From the product of step 3: Glyoxylate + L-Glutamate <=> 2-Oxoglutarate + Glycine. Glycine + 2-Oxoglutarate <=> Glyoxylate + L-Glutamate (R00372, EC 2.6.1.44). Catalysed by alanine-glyoxylate transaminase / (R)-3-amino-2-methylpropionate-pyruvate transaminase: 106677667.
Alternative to step 5: Glyoxylate => Glycine. L-Alanine + Glyoxylate <=> Pyruvate + Glycine (R00369, EC 2.6.1.44). Catalysed by alanine-glyoxylate transaminase / (R)-3-amino-2-methylpropionate-pyruvate transaminase: 106677667.
6) Glycine <=> L-Serine. 5,10-Methylenetetrahydrofolate + Glycine + H2O <=> Tetrahydrofolate + L-Serine (R00945, EC 2.1.2.1). Catalysed by glycine hydroxymethyltransferase: Shmt (106677558).
7) L-Serine + Glyoxylate <=> Hydroxypyruvate + Glycine. Reaction R00588. No gene is listed for this step.
8) Hydroxypyruvate <=> D-Glycerate. D-Glycerate + NAD+ <=> Hydroxypyruvate + NADH + H+ (R01388, EC 1.1.1.81). Catalysed by glyoxylate/hydroxypyruvate reductase: 106692955. Alternatively: D-Glycerate + NADP+ <=> Hydroxypyruvate + NADPH + H+ (R01392, EC 1.1.1.79, 1.1.1.81). Catalysed by glyoxylate/hydroxypyruvate reductase: 106692955.
9) D-Glycerate <=> 3-Phospho-D-glycerate. Reaction R01514. No gene is listed for this step.
10) From the product of step 7: Glycine <=> Ammonia. Glycine + Tetrahydrofolate + NAD+ <=> 5,10-Methylenetetrahydrofolate + Ammonia + CO2 + NADH + H+ (R01221, EC 1.4.1.27). Catalysed by glycine cleavage system P protein (glycine dehydrogenase): 106690368; dihydrolipoyl dehydrogenase: 106689446; glycine cleavage system T protein (aminomethyltransferase): 106677425; glycine cleavage system H protein: ppl (106682077).

Reaction sequence 5 (genes listed for only part of it):
1) Acetyl-CoA + Oxaloacetate <=> Citrate. Citrate + CoA <=> Acetyl-CoA + H2O + Oxaloacetate (R00351, EC 2.3.3.1). Catalysed by citrate synthase: kdn (106692628).
2) Citrate <=> cis-Aconitate. Citrate <=> cis-Aconitate + H2O (R01325, EC 4.2.1.3). Catalysed by aconitate hydratase: 106680250, 106687142.
3) cis-Aconitate <=> Isocitrate. Isocitrate <=> cis-Aconitate + H2O (R01900, EC 4.2.1.3). Catalysed by aconitate hydratase: 106680250, 106687142.
4) Isocitrate <=> Glyoxylate. Reaction R00479. No gene is listed for this step.
5) Acetyl-CoA + Glyoxylate => (S)-Malate. Reaction R00472 or R00473 then R10612. No gene is listed for this step.
6) (S)-Malate <=> Oxaloacetate. (S)-Malate + NAD+ <=> Oxaloacetate + NADH + H+ (R00342, EC 1.1.1.37). Catalysed by malate dehydrogenase: Mdh1 (106678815); malate dehydrogenase: 106684822, 106686802, 106686979, 106687815, Mdh2 (106688210).

Further reactions:
4,4-Dimethyl-5alpha-cholesta-8,14,24-trien-3beta-ol <=> 14-Demethyllanosterol. 14-Demethyllanosterol + NADP+ <=> 4,4-Dimethyl-5alpha-cholesta-8,14,24-trien-3beta-ol + NADPH + H+ (R05639, EC 1.3.1.70). Catalysed by Delta14-sterol reductase (lamin-B receptor): 106685424.
OPC8-CoA <=> trans-2-Enoyl-OPC8-CoA. OPC8-CoA + FAD <=> trans-2-Enoyl-OPC8-CoA + FADH2 (R07888, EC 1.3.3.6). Catalysed by acyl-CoA oxidase: 106685157, ACOX1 (106688862), 106690388.
OPC6-CoA <=> trans-2-Enoyl-OPC6-CoA. OPC6-CoA + FAD <=> trans-2-Enoyl-OPC6-CoA + FADH2 (R07892, EC 1.3.3.6). Catalysed by acyl-CoA oxidase: 106685157, ACOX1, 106690388.
OPC4-CoA <=> trans-2-Enoyl-OPC4-CoA. OPC4-CoA + FAD <=> trans-2-Enoyl-OPC4-CoA + FADH2 (R07896, EC 1.3.3.6). Catalysed by acyl-CoA oxidase: 106685157, ACOX1, 106690388.
3-Methyl-2-oxobutanoic acid <=> L-Valine. L-Valine + 2-Oxoglutarate <=> 3-Methyl-2-oxobutanoic acid + L-Glutamate (R01214, EC 2.6.1.42). Catalysed by branched-chain amino acid aminotransferase: Bcat (106691811).
(S)-3-Methyl-2-oxopentanoic acid <=> L-Isoleucine. L-Isoleucine + 2-Oxoglutarate <=> (S)-3-Methyl-2-oxopentanoic acid + L-Glutamate (R02199, EC 2.6.1.42). Catalysed by branched-chain amino acid aminotransferase: Bcat.
Riboflavin <=> FMN. ATP + Riboflavin <=> ADP + FMN (R00549, EC 2.7.1.26). Catalysed by riboflavin kinase: Rfk (106680468).
FMN <=> FAD. ATP + FMN <=> Diphosphate + FAD (R00161, EC 2.7.7.2). Catalysed by FAD synthetase: 106679316.
4-Hydroxybenzoate + all-trans-Polyprenyl diphosphate <=> 4-Hydroxy-3-polyprenylbenzoate. all-trans-Polyprenyl diphosphate + 4-Hydroxybenzoate <=> 4-Hydroxy-3-polyprenylbenzoate + Diphosphate (R05000, EC 2.5.1.39). Catalysed by 4-hydroxybenzoate polyprenyltransferase: Coq2 (106678359).
2-Methoxy-6-all-trans-polyprenyl-1,4-benzoquinol <=> 5-Methoxy-2-methyl-3-(all-trans-polyprenyl)benzene-1,4-diol. S-Adenosyl-L-methionine + 2-Methoxy-6-all-trans-polyprenyl-1,4-benzoquinol <=> S-Adenosyl-L-homocysteine + 5-Methoxy-2-methyl-3-(all-trans-polyprenyl)benzene-1,4-diol (R09737, EC 2.1.1.201). Catalysed by 2-methoxy-6-polyprenyl-1,4-benzoquinol methylase: Coq5 (106681648).
5-Methoxy-2-methyl-3-(all-trans-polyprenyl)benzene-1,4-diol <=> 3-Demethylubiquinol. 5-Methoxy-2-methyl-3-(all-trans-polyprenyl)benzene-1,4-diol + Reduced acceptor + Oxygen <=> 3-Demethylubiquinol + Acceptor + H2O (R12067, EC 1.14.99.60). Catalysed by 3-demethoxyubiquinol 3-hydroxylase: Coq7 (106680890).
D-Fructose 6-phosphate <=> D-Mannose 6-phosphate. D-Mannose 6-phosphate <=> D-Fructose 6-phosphate (R00772, EC 5.3.1.8). Catalysed by mannose-6-phosphate isomerase: 106680669, 106686100, 106686101, 106686103, 106686106, 106687461.
D-Mannose 6-phosphate <=> D-Mannose 1-phosphate (R01818, EC 5.4.2.8). Catalysed by phosphomannomutase: Pmm2 (106680084).
D-Mannose 1-phosphate <=> GDP-mannose. GTP + D-Mannose 1-phosphate <=> Diphosphate + GDP-mannose (R00885, EC 2.7.7.13). Catalysed by mannose-1-phosphate guanylyltransferase: Gmppb (106682719), Gmppa (106685202).
Glycine <=> 5-Aminolevulinate. Succinyl-CoA + Glycine <=> 5-Aminolevulinate + CoA + CO2 (R00830, EC 2.3.1.37). Catalysed by 5-aminolevulinate synthase: Alas (106680881).
L-Methionine <=> S-Adenosyl-L-methionine. Orthophosphate + Diphosphate + S-Adenosyl-L-methionine <=> ATP + L-Methionine + H2O (R00177, EC 2.5.1.6). Catalysed by S-adenosylmethionine synthetase: Sam-S (106683884).
L-Tryptophan <=> Tryptamine. L-Tryptophan <=> Tryptamine + CO2 (R00685, EC 4.1.1.105, 4.1.1.28). Catalysed by aromatic-L-amino-acid/L-tryptophan decarboxylase: 106680218, Ddc (106684633).
Amylose <=> Starch (R02110, EC 2.4.1.18). Catalysed by 1,4-alpha-glucan branching enzyme: AGBE (106687502).
Ammonia <=> L-Glutamine. ATP + L-Glutamate + Ammonia <=> ADP + Orthophosphate + L-Glutamine (R00253, EC 6.3.1.2). Catalysed by glutamine synthetase: Gs2 (106692882).
L-Glutamine <=> Carbamoyl phosphate. 2 ATP + L-Glutamine + HCO3- + H2O <=> 2 ADP + Orthophosphate + L-Glutamate + Carbamoyl phosphate (R00575, EC 6.3.5.5). Catalysed by carbamoyl-phosphate synthase / aspartate carbamoyltransferase / dihydroorotase: rudimentary (106682238).
L-Aspartate <=> beta-Alanine. L-Aspartate <=> beta-Alanine + CO2 (R00489, EC 4.1.1.11, 4.1.1.15). Catalysed by glutamate decarboxylase: Gad1 (106690218); sulfinoalanine decarboxylase / aspartate 1-decarboxylase: 106691111.
Phenylpyruvate <=> L-Phenylalanine. L-Phenylalanine + 2-Oxoglutarate <=> Phenylpyruvate + L-Glutamate (R00694, EC 2.6.1.1, 2.6.1.5). Catalysed by tyrosine aminotransferase: 106684088; aspartate aminotransferase, cytoplasmic: 106682231, Got1 (106683259); aspartate aminotransferase, mitochondrial: Got2 (106689043).
trans,trans-Farnesyl diphosphate <=> ditrans,polycis-Polyprenyl diphosphate. trans,trans-Farnesyl diphosphate + n Isopentenyl diphosphate <=> ditrans,polycis-Polyprenyl diphosphate + n Diphosphate (R05556, EC 2.5.1.87). Catalysed by ditrans,polycis-polyprenyl diphosphate synthase: Dhdds (106677342); dehydrodolichyl diphosphate syntase complex subunit NUS1: Tango14 (106687894).
trans,trans-Farnesyl diphosphate <=> all-trans-Decaprenyl diphosphate. trans,trans-Farnesyl diphosphate + 7 Isopentenyl diphosphate <=> all-trans-Decaprenyl diphosphate + 7 Diphosphate (R09249, EC 2.5.1.91). Catalysed by decaprenyl-diphosphate synthase subunit 2: Pdss2 (106685256).
trans,trans-Farnesyl diphosphate <=> S-Farnesyl protein. trans,trans-Farnesyl diphosphate + Protein-cysteine <=> S-Farnesyl protein + Diphosphate (R09844, EC 2.5.1.58). Catalysed by protein farnesyltransferase subunit beta: Fntb (106682887); protein farnesyltransferase/geranylgeranyltransferase type-1 subunit alpha: Fnta (106692644).
S-Farnesyl protein <=> Protein C-terminal S-farnesyl-L-cysteine. S-Farnesyl protein + H2O <=> Protein C-terminal S-farnesyl-L-cysteine + Peptide (R09845, EC 3.4.24.84). Catalysed by STE24 endopeptidase: 106678495; intramembrane prenyl-peptidase: Sras (106687764).
Protein C-terminal S-farnesyl-L-cysteine <=> Protein C-terminal S-farnesyl-L-cysteine methyl ester. S-Adenosyl-L-methionine + Protein C-terminal S-farnesyl-L-cysteine <=> S-Adenosyl-L-homocysteine + Protein C-terminal S-farnesyl-L-cysteine methyl ester (R04496, EC 2.1.1.100). Catalysed by protein-S-isoprenylcysteine O-methyltransferase: ste14 (106686637).
Acyl-carrier protein + Malonyl-CoA <=> Malonyl-[acyl-carrier protein]. Malonyl-CoA + Acyl-carrier protein <=> CoA + Malonyl-[acyl-carrier protein] (R01626, EC 2.3.1.39). Catalysed by [acyl-carrier-protein] S-malonyltransferase: beg (106683148).
Acetyl-CoA + Oxaloacetate <=> Citrate. ATP + Citrate + CoA <=> ADP + Orthophosphate + Acetyl-CoA + Oxaloacetate (R00352, EC 2.3.3.8). Catalysed by ATP citrate (pro-S)-lyase: ATPCL (106689183).
Acetyl-CoA <=> Malonyl-CoA. ATP + Acetyl-CoA + HCO3- <=> ADP + Orthophosphate + Malonyl-CoA (R00742, EC 6.4.1.2). Catalysed by acetyl-CoA carboxylase / biotin carboxylase 1: ACC (106681183).
Acetaldehyde <=> Acetate. Acetaldehyde + NAD+ + H2O <=> Acetate + NADH + H+ (R00710, EC 1.2.1.3). Catalysed by aldehyde dehydrogenase (NAD+): 106677483, 106677484, 106678556, 106681371, 106688456; aldehyde dehydrogenase family 7 member A1: Aldh7A1 (106687723).
Acetate <=> Acetyl-CoA. ATP + Acetate + CoA <=> AMP + Diphosphate + Acetyl-CoA (R00235, EC 6.2.1.1). Catalysed by acetyl-CoA synthetase: AcCoAS (106682087).
Propanoyl-CoA + Acetyl-CoA <=> 2-Methylacetoacetyl-CoA. Propanoyl-CoA + Acetyl-CoA <=> CoA + 2-Methylacetoacetyl-CoA (R00927, EC 2.3.1.16). Catalysed by acetyl-CoA acyltransferase 2: yip2; acetyl-CoA acyltransferase: 106692959.
Acetaldehyde <=> Acetate. Acetaldehyde + NADP+ + H2O <=> Acetate + NADPH + H+ (R00711, EC 1.2.1.5). Catalysed by aldehyde dehydrogenase (NAD(P)+): 106688207, 106691446.
Very-long-chain acyl-CoA + Malonyl-CoA <=> Very-long-chain 3-oxoacyl-CoA. Very-long-chain acyl-CoA + Malonyl-CoA <=> Very-long-chain 3-oxoacyl-CoA + CO2 + CoA (R10825, EC 2.3.1.199). Catalysed by elongation of very long chain fatty acids protein 6: Baldspot (106680939); elongation of very long chain fatty acids protein 1: 106678566, 106678568, 106680802; elongation of very long chain fatty acids protein 4: 106679853, 106680077; elongation of very long chain fatty acids protein 7: 106679816, 106680705, 106680718, 106681060, 106683225.
Malonyl-CoA <=> Dodecanoyl-[acyl-carrier protein]. Malonyl-CoA + Acetyl-CoA <=> Dodecanoyl-[acyl-carrier protein] (R11671). Catalysed by [acyl-carrier-protein] S-malonyltransferase: beg.
4-Hydroxybenzoate + all-trans-Nonaprenyl diphosphate <=> 3-Nonaprenyl-4-hydroxybenzoate. all-trans-Nonaprenyl diphosphate + 4-Hydroxybenzoate <=> Diphosphate + 3-Nonaprenyl-4-hydroxybenzoate (R07273, EC 2.5.1.39). Catalysed by 4-hydroxybenzoate polyprenyltransferase: Coq2.
L-Aspartate <=> Oxaloacetate. L-Aspartate + 2-Oxoglutarate <=> Oxaloacetate + L-Glutamate (R00355, EC 2.6.1.1). Catalysed by aspartate aminotransferase, cytoplasmic: 106682231, Got1; aspartate aminotransferase, mitochondrial: Got2.
Pyruvate <=> Phosphoenolpyruvate. ATP + Pyruvate <=> ADP + Phosphoenolpyruvate (R00200, EC 2.7.1.40). Catalysed by pyruvate kinase: 106680904, 106682533, 112210046.
Pyruvate <=> Acetyl-CoA. Pyruvate + CoA + NAD+ <=> Acetyl-CoA + CO2 + NADH + H+ (R00209, EC 1.2.1.104). Catalysed by pyruvate dehydrogenase E1 component subunit alpha: 106679908, 106691788, 106691789; pyruvate dehydrogenase E1 component subunit beta: Pdhb (106691586); dihydrolipoyl dehydrogenase: 106689446; pyruvate dehydrogenase E2 component (dihydrolipoyllysine-residue acetyltransferase): muc (106686015).
Oxaloacetate <=> Phosphoenolpyruvate. GTP + Oxaloacetate <=> GDP + Phosphoenolpyruvate + CO2 (R00431, EC 4.1.1.32). Catalysed by phosphoenolpyruvate carboxykinase (GTP): 106690975, 106690976, 106692719.
Oxaloacetate <=> Phosphoenolpyruvate. ITP + Oxaloacetate <=> IDP + Phosphoenolpyruvate + CO2 (R00726, EC 4.1.1.32). Catalysed by phosphoenolpyruvate carboxykinase (GTP): 106690975, 106690976, 106692719.
Sinapyl alcohol <=> Syringyl lignin (R03919, EC 1.11.1.7). Catalysed by peroxiredoxin 6: 106683698.
3,4-Dihydroxy-L-phenylalanine <=> Dopamine. 3,4-Dihydroxy-L-phenylalanine <=> Dopamine + CO2 (R02080, EC 4.1.1.28). Catalysed by aromatic-L-amino-acid/L-tryptophan decarboxylase: 106680218, Ddc.
L-Tyrosine <=> 3,4-Dihydroxy-L-phenylalanine. L-Tyrosine + Oxygen <=> 3,4-Dihydroxy-L-phenylalanine + H2O (R00731, EC 1.14.18.1). Catalysed by tyrosinase: 106681249.
L-Tyrosine <=> 3-(4-Hydroxyphenyl)pyruvate. L-Tyrosine + 2-Oxoglutarate <=> 3-(4-Hydroxyphenyl)pyruvate + L-Glutamate (R00734, EC 2.6.1.1, 2.6.1.5). Catalysed by tyrosine aminotransferase: 106684088; aspartate aminotransferase, cytoplasmic: 106682231, Got1; aspartate aminotransferase, mitochondrial: Got2.
L-Tyrosine <=> Tyramine. L-Tyrosine <=> Tyramine + CO2 (R00736, EC 4.1.1.28). Catalysed by aromatic-L-amino-acid/L-tryptophan decarboxylase: 106680218, Ddc.
Tyramine <=> Dopamine. Tyramine + Oxygen + NADH + H+ <=> Dopamine + NAD+ + H2O (R02383, EC 1.14.18.1). Catalysed by tyrosinase: 106681249.
L-Tyrosine <=> 3,4-Dihydroxy-L-phenylalanine. L-Tyrosine + Tetrahydrobiopterin + Oxygen <=> 3,4-Dihydroxy-L-phenylalanine + 4a-Hydroxytetrahydrobiopterin (R07212, EC 1.14.16.2). Catalysed by tyrosine 3-monooxygenase: ple (106690021).
Coniferyl alcohol <=> Guaiacyl lignin (R02596, EC 1.11.1.7). Catalysed by peroxiredoxin 6: 106683698.
4-Coumaryl alcohol <=> p-Hydroxyphenyl lignin (R04007, EC 1.11.1.7). Catalysed by peroxiredoxin 6: 106683698.
Menaquinol <=> 2,3-Epoxymenaquinone. 2,3-Epoxymenaquinone + Gla protein + H2O <=> Menaquinol + Gla protein precursor + CO2 + Oxygen (R09991, EC 4.1.1.90). Catalysed by vitamin K-dependent gamma-carboxylase: GC (106691853).
Menaquinone <=> 2,3-Epoxymenaquinone. 2,3-Epoxymenaquinone + Dithiothreitol <=> Menaquinone + Oxidized dithiothreitol + H2O (R09992, EC 1.17.4.4). Catalysed by vitamin-K-epoxide reductase (warfarin-sensitive): Vkor (106689846).
Phylloquinone <=> Vitamin K1 epoxide. Phylloquinone + Oxidized dithiothreitol + H2O <=> Vitamin K1 epoxide + Dithiothreitol (R03511, EC 1.17.4.4). Catalysed by vitamin-K-epoxide reductase (warfarin-sensitive): Vkor.
Phylloquinol <=> Vitamin K1 epoxide. Gla protein + Vitamin K1 epoxide + H2O <=> Gla protein precursor + Phylloquinol + CO2 + Oxygen (R05144, EC 4.1.1.90). Catalysed by vitamin K-dependent gamma-carboxylase: GC.
L-Histidine <=> Histamine. L-Histidine <=> Histamine + CO2 (R01167, EC 4.1.1.22). Catalysed by histidine decarboxylase: 106691859.
L-Glutamate <=> 2-Oxoglutarate. 2 L-Glutamate + NAD+ <=> L-Glutamine + 2-Oxoglutarate + NADH + H+ (R00093, EC 1.4.1.14). Catalysed by glutamate synthase (NADH): 106690746.
2-Oxoglutarate <=> Succinyl-CoA. 2-Oxoglutarate + CoA + NAD+ <=> Succinyl-CoA + CO2 + NADH + H+ (R08549, EC 1.2.1.105). Catalysed by 2-oxoglutarate dehydrogenase E1 component: 106681093, 106683829, 106683830, 106690152, 106691314; dihydrolipoyl dehydrogenase: 106689446; 2-oxoglutarate dehydrogenase E2 component (dihydrolipoamide succinyltransferase): 106679296, 106679311, 106686034, 106692418.
L-Glutamate <=> L-Glutamyl 5-phosphate. ATP + L-Glutamate <=> ADP + L-Glutamyl 5-phosphate (R00239, EC 2.7.2.11). Catalysed by delta-1-pyrroline-5-carboxylate synthetase: P5CS (106688653).
Coproporphyrinogen III <=> Coproporphyrin III. Coproporphyrinogen III + 3 Oxygen <=> Coproporphyrin III + 3 Hydrogen peroxide (R04178, EC 1.3.3.15). Catalysed by protoporphyrinogen/coproporphyrinogen III oxidase: Ppox.
Heme <=> Biliverdin. Heme + 3 [Reduced NADPH---hemoprotein reductase] + 3 Oxygen <=> Biliverdin + CO + Fe2+ + 3 [Oxidized NADPH---hemoprotein reductase] + 3 H2O (R00311, EC 1.14.14.18). Catalysed by heme oxygenase 1: Ho (106679596).
Heme <=> Heme O. Heme + H2O + trans,trans-Farnesyl diphosphate <=> Heme O + Diphosphate (R07411, EC 2.5.1.141). Catalysed by heme o synthase: Cox10 (106683345).
Heme O <=> Heme A. Heme O + H2O + 2 Acceptor <=> Heme A + 2 Reduced acceptor (R07412, EC 1.17.99.9). Catalysed by heme a synthase: 106688652.
3-Phospho-D-glycerate <=> 3-Phospho-D-glyceroyl phosphate. ATP + 3-Phospho-D-glycerate <=> ADP + 3-Phospho-D-glyceroyl phosphate (R01512, EC 2.7.2.3). Catalysed by phosphoglycerate kinase: Pgk (106688106).
3-Phospho-D-glycerate <=> 3-Phosphonooxypyruvate. 3-Phospho-D-glycerate + NAD+ <=> 3-Phosphonooxypyruvate + NADH + H+ (R01513, EC 1.1.1.95). Catalysed by D-3-phosphoglycerate dehydrogenase / 2-oxoglutarate reductase: 106678661.
L-Serine <=> Pyruvate. L-Serine <=> Pyruvate + Ammonia (R00220, EC 4.3.1.19). Catalysed by threonine dehydratase: Srr (106681826).
L-Serine <=> O-Phospho-L-serine. O-Phospho-L-serine + H2O <=> L-Serine + Orthophosphate (R00582, EC 3.1.3.3). Catalysed by phosphoserine phosphatase: aay (106677997).
O-Phospho-L-serine <=> 3-Phosphonooxypyruvate. O-Phospho-L-serine + 2-Oxoglutarate <=> 3-Phosphonooxypyruvate + L-Glutamate (R04173, EC 2.6.1.52). Catalysed by phosphoserine aminotransferase: 106680908.
L-Serine <=> L-Cysteine. L-Serine + Hydrogen sulfide <=> L-Cysteine + H2O (R00891, EC 4.2.1.22). Catalysed by cystathionine beta-synthase: Cbs (106679146).
L-Serine <=> L-Cystathionine. L-Serine + L-Homocysteine <=> L-Cystathionine + H2O (R01290, EC 4.2.1.22). Catalysed by cystathionine beta-synthase: Cbs.
L-Cystathionine <=> L-Cysteine. L-Cystathionine + H2O <=> L-Cysteine + Ammonia + 2-Oxobutanoate (R01001, EC 4.4.1.1). Catalysed by cystathionine gamma-lyase: 106688270, 106688342, 106688422, 106688426, 106688427, 106690851, 106690853.
L-Cystathionine <=> L-Homocysteine. L-Cystathionine + H2O <=> L-Homocysteine + Ammonia + Pyruvate (R01286, EC 4.4.1.13). Catalysed by kynurenine---oxoglutarate transaminase / cysteine-S-conjugate beta-lyase / glutamine---phenylpyruvate transaminase: 106690538, 106690539.
2-Oxo-5-methylthiopentanoic acid <=> Homomethionine. 2-Oxo-5-methylthiopentanoic acid + L-Amino acid <=> Homomethionine + 2-Oxo acid (R08622, EC 2.6.1.-). Catalysed by branched-chain amino acid aminotransferase: Bcat.
L-Homocysteine <=> L-Methionine. S-Methyl-L-methionine + L-Homocysteine <=> 2 L-Methionine (R11063, EC 2.1.1.10). Catalysed by homocysteine S-methyltransferase: 106691648, 106691929, 106692008.
D-Glycerate <=> 2-Phospho-D-glycerate. D-Glycerate + ATP <=> 2-Phospho-D-glycerate + ADP (R08572, EC 2.7.1.165). Catalysed by glycerate 2-kinase: 106678743.
2-Phospho-D-glycerate <=> Phosphoenolpyruvate. 2-Phospho-D-glycerate <=> Phosphoenolpyruvate + H2O (R00658, EC 4.2.1.11). Catalysed by enolase 1/2/3: Eno (106688224).
2-Phospho-D-glycerate <=> 3-Phospho-D-glycerate (R01518, EC 5.4.2.11). Catalysed by 2,3-bisphosphoglycerate-dependent phosphoglycerate mutase: Pglym78 (106680225).
Ammonia <=> L-Glutamine. L-Glutamine + H2O <=> L-Glutamate + Ammonia (R00256, EC 3.5.1.2, 6.3.5.5). Catalysed by glutaminase: 106686768, 106687270, 106687271, 106690066; carbamoyl-phosphate synthase / aspartate carbamoyltransferase / dihydroorotase: rudimentary.
L-Proline <=> (S)-1-Pyrroline-5-carboxylate. L-Proline + NAD+ <=> (S)-1-Pyrroline-5-carboxylate + NADH + H+ (R01248, EC 1.5.1.2). Catalysed by pyrroline-5-carboxylate reductase: P5cr (106681888), P5cr-2 (106682957).
L-Proline <=> (S)-1-Pyrroline-5-carboxylate. L-Proline + NADP+ <=> (S)-1-Pyrroline-5-carboxylate + NADPH + H+ (R01251, EC 1.5.1.2). Catalysed by pyrroline-5-carboxylate reductase: P5cr, P5cr-2.
L-Proline <=> (S)-1-Pyrroline-5-carboxylate. L-Proline + Quinone <=> (S)-1-Pyrroline-5-carboxylate + Hydroquinone (R01253, EC 1.5.5.2). Catalysed by proline dehydrogenase: 106677674, slgA (106682845).
ATP + Glycerol <=> ADP + sn-Glycerol 3-phosphate (R00847, EC 2.7.1.30). Catalysed by glycerol kinase: 106685995.
ATP + 1-Acylglycerol <=> ADP + 1-Acyl-sn-glycerol 3-phosphate (R02757, EC 2.7.1.94). Catalysed by acylglycerol kinase: 106681835.
Links 1-Acylglycerol and Glycerol. 1-Acylglycerol + H2O <=> Glycerol + Fatty acid (R01351, EC 3.1.1.23). Catalysed by abhydrolase domain-containing protein 16A: 106681867.
Links D-Glyceraldehyde and D-Glycerate. D-Glyceraldehyde + NAD+ + H2O <=> D-Glycerate + NADH + H+ (R01752, EC 1.2.1.3). Catalysed by aldehyde dehydrogenase (NAD+): 106677483, 106677484, 106678556, 106681371, 106688456; aldehyde dehydrogenase family 7 member A1: Aldh7A1.
Links Triacylglycerol and 1,2-Diacyl-sn-glycerol. Triacylglycerol + H2O <=> 1,2-Diacyl-sn-glycerol + Fatty acid (R02250, EC 3.1.1.3). Catalysed by pancreatic lipase-related protein 1: 106680418; pancreatic lipase-related protein 2: 106678849; gastric triacylglycerol lipase: 106686431.
1,2-Diacyl-sn-glycerol <=> Phosphatidate. Phosphatidate + H2O <=> 1,2-Diacyl-sn-glycerol + Orthophosphate (R02239, EC 3.1.3.4). Catalysed by phospholipid phosphatase: 106688541; phosphatidate phosphatase LPIN: Lpin (106686989).
Phosphatidylserine <=> Phosphatidylethanolamine. Phosphatidylserine <=> Phosphatidylethanolamine + CO2 (R02055, EC 4.1.1.65). Catalysed by phosphatidylserine decarboxylase: Pisd (106689502).
Phosphatidylethanolamine <=> Phosphatidate. Phosphatidylethanolamine + H2O <=> Ethanolamine + Phosphatidate (R02051, EC 3.1.4.4). Catalysed by phospholipase D1/2: Pld (106680862).
Phosphatidate <=> CDP-diacylglycerol. CTP + Phosphatidate <=> Diphosphate + CDP-diacylglycerol (R01799, EC 2.7.7.41). Catalysed by phosphatidate cytidylyltransferase: Cds (106688497).
Phosphatidylcholine <=> Phosphatidate. Phosphatidylcholine + H2O <=> Phosphatidate + Choline (R01310, EC 3.1.4.4). Catalysed by phospholipase D1/2: Pld.
Phosphatidate <=> 1-Acyl-sn-glycerol 3-phosphate. Phosphatidate + CoA <=> 1-Acyl-sn-glycerol 3-phosphate + Acyl-CoA (R02241, EC 2.3.1.51). Catalysed by lysophosphatidate acyltransferase: 106682748, 106682750, 106683706, 106683707, 106683709, 106683710, 106683711, 106683712, 106689321; lysocardiolipin and lysophospholipid acyltransferase: 106689485; lysophosphatidic acid acyltransferase / lysophosphatidylinositol acyltransferase: 106689811.
1,2-Diacyl-sn-glycerol <=> Phosphatidate. ATP + 1,2-Diacyl-sn-glycerol <=> ADP + Phosphatidate (R02240, EC 2.7.1.107). Catalysed by diacylglycerol kinase (ATP): Dgk (106680527), rdgA (106682856), 106682860, 106684315, Dgkepsilon (106689988).
Links Triacylglycerol and 1,2-Diacyl-sn-glycerol. Triacylglycerol + CoA <=> 1,2-Diacyl-sn-glycerol + Acyl-CoA (R02251, EC 2.3.1.20). Catalysed by diacylglycerol O-acyltransferase 1: mdy (106689225); diacylglycerol O-acyltransferase 2: 106686914.
Phosphatidylcholine <=> (9Z,12Z,15Z)-Octadecatrienoic acid. Phosphatidylcholine + H2O <=> 1-Acyl-sn-glycero-3-phosphocholine + (9Z,12Z,15Z)-Octadecatrienoic acid (R07859, EC 3.1.1.4). Catalysed by secretory phospholipase A2: GIIIspla2 (106678171), GXIVsPLA2 (106678746), 106685744; calcium-independent phospholipase A2: iPLA2-VIA (106686156).

This pathway is Biosynthesis of secondary metabolites - Halyomorpha halys (brown marmorated stink bug).
KEGG pathway hhal01110
Class: Pathway map
